Propanoate metabolism in Hirschia baltica (strain ATCC 49814 / DSM 5838 / IFAM 1418)
Subsystem of Path2Models BMID000000140420, a genome-scale metabolic model of Hirschia baltica (strain ATCC 49814 / DSM 5838 / IFAM 1418). It holds 17 reactions and 25 genes.
The model assigns no subsystems; reactions are grouped by the KEGG pathway of their KEGG reaction, so a group may be only a fragment of its pathway. Arrows are two-way because the pipeline did not curate directions.

reaction | equation | compartment | EC | gene rule | PMID
MNXR341_i: Acetyl-CoA:acetyl-CoA C-acetyltransferase | CoA + acetoacetyl-CoA(4-) <-> 2 acetyl-CoA(4-) | intracellular | 2.3.1.16, 2.3.1.9 | Hbal_0930 or Hbal_2198 or Hbal_2835 | -
MNXR3607_i: 3-Oxopropanoate:NAD+ oxidoreductase (decarboxylating, CoA-acetylating) | CoA + 3-oxopropanoate + NAD(+) <-> NADH(2-) + CO(2) + acetyl-CoA(4-) | intracellular | 1.2.1.-, 1.2.1.18, 1.2.1.27 | Hbal_2703 or MetaCyc_GHMV_2748_MONOMER | -
MNXR5704_i: 3-Oxopropanoate:NADP+ oxidoreductase (decarboxylating, CoA-acetylating) | CO(2) + acetyl-CoA(4-) + NADPH <-> CoA + 3-oxopropanoate + NADP(+) | intracellular | 1.2.1.-, 1.2.1.18 | Hbal_2703 | -
MNXR8994_i: 3-oxopropanoate:NADP+ oxidoreductase (CoA-malonylating) | H(+) + malonyl-CoA(5-) + NADPH <-> CoA + 3-oxopropanoate + NADP(+) | intracellular | 1.2.1.-, 1.2.1.18, 1.2.1.75 | Hbal_2703 | -
MNXR358_i: Acetyl-CoA:carbon-dioxide ligase (ADP-forming) | H(+) + malonyl-CoA(5-) + ADP + phosphate <-> acetyl-CoA(4-) + ATP + bicarbonate | intracellular | 6.4.1.2 | Hbal_0791 or Hbal_1901 or Hbal_1902 or Hbal_2343 | -
MNXR4384_i: Propanoyl-CoA:carbon-dioxide ligase (ADP-forming) | H(+) + (S)-methylmalonyl-CoA(5-) + ADP + phosphate <-> ATP + bicarbonate + propionyl-CoA(4-) | intracellular | 6.4.1.3 | Hbal_1488 or Hbal_1489 or Hbal_2044 or Hbal_2048 | -
MNXR3609_i: (S)-Methylmalonate semialdehyde:NAD+ oxidoreductase (CoA-propanoylating) | CoA + NAD(+) + (S)-methylmalonate semialdehyde <-> NADH(2-) + CO(2) + propionyl-CoA(4-) | intracellular | 1.2.1.27 | Hbal_2703 | -
MNXR15324_i: 3-Oxopropanoate:NAD+ oxidoreductase (decarboxylating, CoA-acetylating) | H(+) + NADH(2-) + (R)-methylmalonyl-CoA(5-) <-> CoA + NAD(+) + (S)-methylmalonate semialdehyde | intracellular | 1.2.1.18 | Hbal_2703 | -
MNXR5630_i: Propionyladenylate:CoA propionyltransferase | H(+) + AMP + propionyl-CoA(4-) <-> CoA + propanoyl-AMP(1-) | intracellular | 6.2.1.1, 6.2.1.17 | Hbal_1891 or Hbal_1679 | -
MNXR5887_i: ATP:propanoate adenylyltransferase | H(+) + ATP + propionate <-> diphosphate(3-) + propanoyl-AMP(1-) | intracellular | 2.8.3.1, 6.2.1.1, 6.2.1.17 | Hbal_1891 or Hbal_1679 | -
MNXR59645_i: Propanoyl-CoA:(acceptor) 2,3-oxidoreductase | Electron-transferring flavoprotein + propionyl-CoA(4-) <-> a reduced electron-transfer flavoprotein + acryloyl-CoA(4-) | intracellular | 1.3.8.7, 1.3.99.3 | Hbal_2840 | -
MNXR4458_i: 3-Hydroxypropionyl-CoA hydro-lyase | H2O + acryloyl-CoA(4-) <-> 3-hydroxypropanoyl-CoA(4-) | intracellular | 4.2.1.116, 4.2.1.17 | Hbal_0931 | -
MNXR3548_i: (2S,3R)-3-Hydroxybutane-1,2,3-tricarboxylate hydro-lyase | (2S,3R)-3-hydroxybutane-1,2,3-tricarboxylate <-> (Z)-but-2-ene-1,2,3-tricarboxylate + H2O | intracellular | 4.2.1.99 | Hbal_2704 or MetaCyc_GHMV_2749_MONOMER | -
MNXR4958_i: Succinate:CoA ligase (ADP-forming) | ADP + phosphate + succinyl-CoA(5-) <-> CoA + succinate(2-) + ATP | intracellular | 6.2.1.4, 6.2.1.5 | Hbal_2246 or Hbal_2247 | -
MNXR55927_i: Succinate:CoA ligase (GDP-forming) | H(+) + CoA + succinate(2-) + GTP <-> GDP(2-) + phosphate + succinyl-CoA(5-) | intracellular | 6.2.1.4 | Hbal_2246 or Hbal_2247 | -
MNXR3604_i: (R)-Methylmalonyl-CoA CoA-carbonylmutase | succinyl-CoA(5-) <-> (R)-methylmalonyl-CoA(5-) | intracellular | 5.4.99.2 | Hbal_1490 or Hbal_1746 or Hbal_1747 | -
MNXR3601_i: Methylmalonyl-CoA epimerase | (R)-methylmalonyl-CoA(5-) <-> (S)-methylmalonyl-CoA(5-) | intracellular | 5.1.99.1 | Hbal_1723 | -